KBase model GCF_000143845.1: Purine metabolism
Organism: Olsenella uli DSM 7084
39 reactions and 28 genes.
The model file names no subsystems; reactions are grouped by the subsystem or pathway that their identifiers have in BiGG, VMH, KEGG or MetaCyc, so a group may be only a fragment of its pathway.

1. inosine:phosphate alpha-D-ribosyltransferase (rxn01358_c0), EC 2.4.2.1, 2.4.2.15
   Phosphate + Inosine ⇌ HYXN + Ribose 1-phosphate  (cytosol)
   Genes: OLSU_RS07105 and deoD and deoD

2. IMP:diphosphate phospho-D-ribosyltransferase (rxn00836_c0), EC 2.4.2.8
   PRPP + HYXN → PPi + H+ + IMP  (cytosol)
   Genes: hpt

3. IMP:L-aspartate ligase (GDP-forming) (rxn00838_c0), EC 6.3.4.4
   GTP + L-Aspartate + IMP → Phosphate + GDP + 2 H+ + Adenylosuccinate  (cytosol)
   Genes: OLSU_RS00170

4. N6-(1,2-dicarboxyethyl)AMP AMP-lyase (fumarate-forming) (rxn00800_c0), EC 4.3.2.2
   Adenylosuccinate ⇌ AMP + Fumarate  (cytosol)
   Genes: purB

5. 1-(5'-Phosphoribosyl)-5-amino-4-(N-succinocarboxamide)-imidazole AMP-lyase (rxn03136_c0), EC 4.3.2.2
   SAICAR ⇌ H+ + Fumarate + AICAR  (cytosol)
   Genes: purB

6. 10-Formyltetrahydrofolate:5'-phosphoribosyl-5-amino-4-imidazolecarboxamide formyltransferase (rxn03137_c0), EC 2.1.2.3
   10-Formyltetrahydrofolate + AICAR ⇌ Tetrahydrofolate + FAICAR  (cytosol)
   Genes: OLSU_RS01685

7. 10-Formyltetrahydrofolate:5'-phosphoribosylglycinamide formyltransferase (rxn03004_c0), EC 2.1.2.2
   10-Formyltetrahydrofolate + GAR ⇌ H+ + Tetrahydrofolate + N-Formyl-GAR  (cytosol)
   Genes: purN

8. 5'-Phosphoribosylformylglycinamide:L-glutamine amido-ligase (ADP-forming) (rxn03084_c0), EC 6.3.5.3
   H2O + ATP + L-Glutamine + N-Formyl-GAR → ADP + Phosphate + L-Glutamate + H+ + 5'-Phosphoribosylformylglycinamidine  (cytosol)
   Genes: OLSU_RS07785

9. 2-(Formamido)-N1-(5-phosphoribosyl)acetamidine cyclo-ligase (ADP-forming) (rxn02937_c0), EC 6.3.3.1
   ATP + 5'-Phosphoribosylformylglycinamidine ⇌ ADP + Phosphate + H+ + AIR  (cytosol)
   Genes: purM

10. IMP 1,2-hydrolase (decyclizing) (rxn00832_c0), EC 2.1.2.3, 3.5.4.10
   H2O + IMP ⇌ FAICAR  (cytosol)
   Genes: OLSU_RS01685

11. IMP:NAD+ oxidoreductase (rxn00834_c0), EC 1.1.1.205
   H2O + NAD + IMP ⇌ NADH + H+ + XMP  (cytosol)
   Genes: OLSU_RS05200

12. Xanthosine-5'-phosphate:L-glutamine amido-ligase (AMP-forming) (rxn00917_c0), EC 6.3.5.2
   H2O + ATP + L-Glutamine + XMP → PPi + AMP + L-Glutamate + 3 H+ + GMP  (cytosol)
   Genes: guaA

13. ATP:GMP phosphotransferase (rxn00239_c0), EC 2.7.4.8
   ATP + H+ + GMP ⇌ ADP + GDP  (cytosol)
   Genes: gmk

14. Deoxyinosine:orthophosphate ribosyltransferase (rxn01985_c0), EC 2.4.2.1, 2.4.2.4
   Phosphate + Deoxyinosine ⇌ HYXN + deoxyribose-1-phosphate  (cytosol)
   Genes: OLSU_RS07105 and deoD and deoD

15. Deoxyadenosine:orthophosphate ribosyltransferase (rxn01859_c0), EC 2.4.2.1
   Phosphate + Deoxyadenosine ⇌ Adenine + deoxyribose-1-phosphate  (cytosol)
   Genes: OLSU_RS07105 and deoD and deoD

16. Adenine aminohydrolase (rxn00926_c0), EC 3.5.4.2
   H2O + H+ + Adenine → NH3 + HYXN  (cytosol)
   Genes: OLSU_RS08670

17. AMP:diphosphate phospho-D-ribosyltransferase (rxn00139_c0), EC 2.4.2.7, 2.4.2.8
   PRPP + Adenine → PPi + AMP + H+  (cytosol)
   Genes: OLSU_RS04720

18. Adenosine:phosphate alpha-D-ribosyltransferase (rxn01138_c0), EC 2.4.2.1
   Phosphate + Adenosine ⇌ Adenine + Ribose 1-phosphate  (cytosol)
   Genes: OLSU_RS07105 and deoD and deoD

19. guanosine:phosphate alpha-D-ribosyltransferase (rxn01548_c0), EC 2.4.2.1, 2.4.2.15
   Phosphate + Guanosine ⇌ Guanine + Ribose 1-phosphate  (cytosol)
   Genes: OLSU_RS07105 and deoD and deoD

20. GMP:diphosphate 5-phospho-alpha-D-ribosyltransferase (rxn00915_c0), EC 2.4.2.22, 2.4.2.7, 2.4.2.8
   PRPP + Guanine → PPi + H+ + GMP  (cytosol)
   Genes: hpt

21. Deoxyguanosine:orthophosphate ribosyltransferase (rxn01446_c0), EC 2.4.2.1, 2.4.2.4
   Phosphate + Deoxyguanosine ⇌ Guanine + deoxyribose-1-phosphate  (cytosol)
   Genes: OLSU_RS07105 and deoD and deoD

22. Xanthosine:orthophosphate ribosyltransferase (rxn01649_c0), EC 2.4.2.-, 2.4.2.1
   Phosphate + Xanthosine ⇌ XAN + Ribose 1-phosphate  (cytosol)
   Genes: OLSU_RS07105 and deoD and deoD

23. XMP:pyrophosphate phosphoribosyltransferase (rxn01544_c0), EC 2.4.2.22, 2.4.2.8
   PRPP + XAN → PPi + H+ + XMP  (cytosol)
   Genes: hpt

24. ATP:AMP phosphotransferase (rxn00097_c0), EC 2.7.4.3
   ATP + AMP + H+ ⇌ 2 ADP  (cytosol)
   Genes: OLSU_RS07935

25. 1-(5-Phospho-D-ribosyl)-5-amino-4-imidazolecarboxylate carboxy-lyase (rxn02938_c0), EC 4.1.1.21
   H+ + 5'-Phosphoribosyl-4-carboxy-5-aminoimidazole → CO2 + AIR  (cytosol)
   Genes: purE or purE

26. 2'-Deoxyguanosine 5'-triphosphate:oxydized-thioredoxin 2'-oxidoreductase (rxn05234_c0), EC 1.17.4.2
   GTP + trdrd → H2O + dGTP + trdox  (cytosol)
   Genes: nrdD

27. dGTP triphosphohydrolase (rxn01352_c0), EC 3.1.5.1
   H2O + dGTP ⇌ Deoxyguanosine + Triphosphate  (cytosol)
   Genes: OLSU_RS05690 and OLSU_RS04410

28. (S)-Ureidoglycolate:NADP+ oxidoreductase (rxn02103_c0), EC 1.1.1.154
   NADP + Ureidoglycolate ⇌ NADPH + H+ + Oxalurate  (cytosol)
   Genes: allD

29. (S)-Ureidoglycolate:NAD+ oxidoreductase (rxn02102_c0), EC 1.1.1.154, 1.1.1.350
   NAD + Ureidoglycolate ⇌ NADH + H+ + Oxalurate  (cytosol)
   Genes: allD

30. rxn04457 (rxn04457_c0)
   5-Hydroxy-2-oxo-4-ureido-2,5-dihydro-1H-imidazole-5-carboxylate → CO2 + (R)-Allantoin  (cytosol)

31. 5-phosphoribosylamine:diphosphate phospho-alpha-D-ribosyltransferase (glutamate-amidating) (rxn00790_c0), EC 2.4.2.14
   H2O + L-Glutamine + PRPP → PPi + L-Glutamate + H+ + 5-Phosphoribosylamine  (cytosol)
   Genes: purF

32. 5-Phospho-D-ribosylamine:glycine ligase (ADP-forming) (rxn02895_c0), EC 6.3.4.13
   ATP + Glycine + 5-Phosphoribosylamine → ADP + Phosphate + H+ + GAR  (cytosol)
   Genes: purD

33. ATP:(d)GMP phosphotransferase (rxn01509_c0), EC 2.7.4.12, 2.7.4.8
   ATP + H+ + dGMP ⇌ ADP + dGDP  (cytosol)
   Genes: gmk

34. 1-(5-Phosphoribosyl)-5-amino-4-carboxyimidazole:L-aspartate ligase (ADP-forming) (rxn03147_c0), EC 6.3.2.6
   ATP + L-Aspartate + 5'-Phosphoribosyl-4-carboxy-5-aminoimidazole → ADP + Phosphate + H+ + SAICAR  (cytosol)
   Genes: OLSU_RS08840

35. ADPribose ribophosphohydrolase (rxn00775_c0), EC 3.6.1.-, 3.6.1.13, 3.6.1.21
   H2O + ADPribose → AMP + 2 H+ + ribose-5-phosphate  (cytosol)
   Genes: OLSU_RS00185 and OLSU_RS03845

36. ATP:GTP 3'-diphosphotransferase (rxn00303_c0), EC 2.7.6.5
   ATP + GTP ⇌ AMP + 2 H+ + Guanosine 5'-triphosphate,3'-diphosphate  (cytosol)
   Genes: OLSU_RS03640 or OLSU_RS06110

37. ATP:dAMP phosphotransferase (rxn01127_c0), EC 2.7.4.11, 2.7.4.3
   ATP + H+ + dAMP ⇌ ADP + dADP  (cytosol)
   Genes: OLSU_RS07935

38. ATP:carbamate phosphotransferase (rxn00114_c0), EC 2.7.2.2
   ATP + CO2 + NH3 ⇌ ADP + 2 H+ + Carbamoylphosphate  (cytosol)
   Genes: arcC

39. 2'-Deoxyadenosine 5'-triphosphate:oxydized-thioredoxin 2'-oxidoreductase (rxn05232_c0), EC 1.17.4.2
   ATP + trdrd → H2O + dATP + trdox  (cytosol)
   Genes: nrdD